Path2Models BMID000000141448: Arachidonic acid metabolism
Organism: Staphylococcus aureus subsp. aureus MSHR1132
3 reactions and 3 genes.
The model assigns no subsystems; reactions are grouped by the KEGG pathway of their KEGG reaction, so a group may be only a fragment of its pathway. Arrows are two-way because the pipeline did not curate directions.

1. Glutathione: 15-HPETE oxidoreductase (MNXR17089_i), EC 1.11.1.9
   15(S)-HPETE(1-) + 2 glutathione <-> glutathione disulfide(2-) + H2O + 15(S)-HETE(1-)  (intracellular)
   Genes: SAMSHR1132_RS06000 [SAMSHR1132_11470] or SAMSHR1132_RS12920 [SAMSHR1132_24370]

2. Glutathione: 5-HPETE oxidoreductase (MNXR60350_i), EC 1.11.1.9
   2 glutathione + 5(S)-HPTE <-> glutathione disulfide(2-) + H2O + 5-hydroxy-6E,8Z,11Z,14Z-icosatetraenoate  (intracellular)
   Genes: SAMSHR1132_RS06000 [SAMSHR1132_11470] or SAMSHR1132_RS12920 [SAMSHR1132_24370]

3. (5-Glutamyl)-peptide:amino-acid 5-glutamyltransferase (MNXR59551_i), EC 2.3.2.2
   H(+) + an L-amino acid + leukotriene C4 <-> 5-L-glutamyl amino acid + leukotriene D4  (intracellular)
   Genes: ggt [SAMSHR1132_01750]

Genes: SAMSHR1132_RS06000, SAMSHR1132_RS12920, ggt